Path2Models BMID000000142462: Glutathione metabolism
Organism: Methanomethylovorans hollandica (strain DSM 15978 / NBRC 107637 / DMS1)
4 reactions and 4 genes.
The model assigns no subsystems; reactions are grouped by the KEGG pathway of their KEGG reaction, so a group may be only a fragment of its pathway. Arrows are two-way because the pipeline did not curate directions.

1. L-ornithine carboxy-lyase (putrescine-forming) (MNXR3986_i), EC 4.1.1.17
   H(+) + L-ornithinium(1+) <-> putrescine + CO(2)  (intracellular)
   Genes: METHO_RS01890 [Metho_0384]
   KEGG R00670

2. Isocitrate:NADP+ oxidoreductase (decarboxylating) (MNXR31729_i), EC 1.1.1.42
   CO(2) + 2-oxoglutarate + NADPH <-> NADP(+) + isocitrate(3-)  (intracellular)
   Genes: METHO_RS09280 [Metho_1937]
   KEGG R00267

3. R04951 (MNXR15854_i), EC 3.4.11.1, 3.4.11.2, 3.4.11.23, 3.4.13.-
   H2O + R-S-Cysteinylglycine <-> S-alkyl-L-cysteine + glycine  (intracellular)
   Genes: METHO_RS07180 [Metho_1509] or pepD [Metho_1041]
   KEGG R04951

4. L-cysteinylglycine dipeptidase (MNXR718_i), EC 3.4.11.1, 3.4.11.2, 3.4.11.23, 3.4.13.-, 3.4.13.18, 3.4.13.3
   H2O + L-cysteinylglycine <-> glycine + L-cysteine zwitterion  (intracellular)
   Genes: METHO_RS07180 [Metho_1509] or pepD [Metho_1041]
   KEGG R00899